MetaCyc:nitrogen remobilization from senescing leaves in an organism or community that the file does not name
Subsystem of Model Exported from COBRA Toolbox (emilpaulitz/PCM), a genome-scale metabolic model of an organism or community that the file does not name. It holds 4 reactions and 17 genes.

reaction | equation | compartment | EC | gene rule | PMID
R00206: ATP:pyruvate,phosphate phosphotransferase | Adenosine 5-triphosphate + Orthophosphate + Pyruvate -> Diphosphate, Pyrophosphate + Adenosine 5-monophosphate + Phosphoenolpyruvate + H+, proton | chloroplast | 2.7.9.1 | lcl_JACEGQ020000010.1_prot_KAH8495143.1_235 or lcl_JACEGQ020000010.1_prot_KAH8495144.1_236 or lcl_JACEGQ020000010.1_prot_KAH8495145.1_237 | -
R00021: L-glutamate:ferredoxin oxidoreductase (transaminating) | alpha-Ketoglutarate, 2-Oxoglutarate + Glutamine + 2 H+, proton + 2 Reduced ferredoxin -> 2 Glutamate + 2 Oxidized ferredoxin | chloroplast | 1.4.7.1 | H0E87_013493 or H0E87_021630 or H0E87_026248 or H0E87_027285 or lcl_JACEGQ020000006.1_prot_KAH8506711.1_2776 or lcl_JACEGQ020000006.1_prot_KAH8506712.1_2777 or lcl_JACEGQ020000012.1_prot_KAH8492120.1_1304 or lcl_JACEGQ020000015.1_prot_KAH8487596.1_1406 or lcl_JACEGQ020000016.1_prot_KAH8485785.1_1174 | -
R00351: acetyl-CoA:oxaloacetate C-acetyltransferase (thioester-hydrolysing) | H2O, water + [FA0705] CoA 2:0 [Acetyl coenzyme A] + Oxaloacetate -> CoA + H+, proton + Citrate | chloroplast | 2.3.3.1, 2.3.3.3, 2.3.3.5, 2.3.3.16 | - | -
R01325: citrate hydro-lyase (cis-aconitate-forming) | Citrate <-> H2O, water + cis-Aconitate | chloroplast | 4.2.1.3 | H0E87_005667 or H0E87_024924 or lcl_JACEGQ020000002.1_prot_KAH8517842.1_2727 or lcl_JACEGQ020000005.1_prot_KAH8508174.1_1121 or lcl_JACEGQ020000014.1_prot_KAH8489483.1_1702 | -

Genes: H0E87_013493, H0E87_021630, H0E87_026248, H0E87_027285, lcl_JACEGQ020000006.1_prot_KAH8506711.1_2776, lcl_JACEGQ020000006.1_prot_KAH8506712.1_2777, lcl_JACEGQ020000012.1_prot_KAH8492120.1_1304, lcl_JACEGQ020000015.1_prot_KAH8487596.1_1406, lcl_JACEGQ020000016.1_prot_KAH8485785.1_1174, lcl_JACEGQ020000010.1_prot_KAH8495143.1_235, lcl_JACEGQ020000010.1_prot_KAH8495144.1_236, lcl_JACEGQ020000010.1_prot_KAH8495145.1_237, H0E87_005667, H0E87_024924, lcl_JACEGQ020000002.1_prot_KAH8517842.1_2727, lcl_JACEGQ020000005.1_prot_KAH8508174.1_1121, lcl_JACEGQ020000014.1_prot_KAH8489483.1_1702